Phospholipid Biosynthesis CL(14:1(9Z)/14:1(11Z)/16:0/22:1(9Z)) (PW759682)

Organism: Escherichia coli
Category: Metabolic

Description:
Phospholipids are membrane components in E. coli. The major phospholipids of E. coli are phosphatidylethanolamine, phosphatidylglycerol and cardiolipin. All phospholipids contain sn-glycerol-3-phosphate esterified with fatty acids at the sn-1 and sn-2 positions. The reaction starts from a glycerone phosphate (dihydroxyacetone phosphate) produced in glycolysis. The glycerone phosphate is transformed to a sn-glycerol 3-phosphate (glycerol 3 phosphate) by NADPH driven glycerol-3-phosphate dehydrogenase. Sn-glycerol 3-phosphate is transformed to a 1-acyl-sn-glycerol 3-phosphate(1-oleyl-2-lyso-phosphatidate , 1-palmitoylglycerol 3-phosphate , 1-stearoyl-sn-glycerol 3-phosphate). This can be achieve by a sn-glycerol-3-phosphate 1-0-acyltransferase that interacts either with a long-chain acyl-CoA or with an acyl-[acp]. The 1-acyl-sn-glycerol 3-phosphate is transformed into a 1,2-diacyl-sn-glycerol 3-phosphate through a 1-acylglycerol-3-phosphate O-acyltransferase. This compound is then converted into a CPD-diacylglycerol through a CTP (phosphatidate cytididyltransferase. CPD-diacylglycerol can be transformed either to a L-1-phosphatidylserine or a L-1-phosphatidylglycerol-phosphate through a phosphatidylserine synthase or a phosphatidylglycerophosphate synthase respectively. The L-1-phosphatidylserine transforms into L-1-phosphatidylethanolamine through a phosphatidylserine decarboxylase, o the other hand L-1-phosphatidylglycerol-phosphate gets transformed into a L-1-phosphatidyl-glycerol through a phosphatidylglycerophosphatase. These 2 products combines produce a cardiolipin and a ethanolamine. The L-1 phosphatidyl-glycerol can also interact with cardiolipin synthase resulting in a glycerol and a cardiolipin.

References:
PMID 26443744